Novobiocin biosynthesis in Listeria monocytogenes serovar 1/2a (strain ATCC BAA-679 / EGD-e)
Subsystem of Path2Models BMID000000141576, a genome-scale metabolic model of Listeria monocytogenes serovar 1/2a (strain ATCC BAA-679 / EGD-e). It holds 2 reactions and 5 genes.
The model assigns no subsystems; reactions are grouped by the KEGG pathway of their KEGG reaction, so a group may be only a fragment of its pathway. Arrows are two-way because the pipeline did not curate directions.

1. L-tyrosine:2-oxoglutarate aminotransferase, EC 2.6.1.1, 2.6.1.5, 2.6.1.57, 2.6.1.9
   2-oxoglutarate + L-tyrosine zwitterion <-> 3-(4-hydroxyphenyl)pyruvate + L-glutamate  (intracellular)
   Genes: aspB or hisC or MetaCyc_LMO2100_MONOMER

2. Prephenate:NAD+ oxidoreductase(decarboxylating), EC 1.3.1.12, 1.3.1.43, 1.3.1.52
   prephenate + NAD(+) <-> NADH(2-) + CO(2) + 3-(4-hydroxyphenyl)pyruvate  (intracellular)
   Genes: tyrA or MetaCyc_LMO1924_MONOMER

Genes: aspB, hisC, MetaCyc_LMO2100_MONOMER, tyrA, MetaCyc_LMO1924_MONOMER